# Aminoacyl-tRNA biosynthesis - Limosilactobacillus reuteri I5007
KEGG pathway lrt00970
Organism: Limosilactobacillus reuteri I5007 (Prokaryotes > Bacteria > Bacilli > Limosilactobacillus)
The steps and any description are KEGG's general ones. This genome's genes are matched to them by orthology.
Class: Genetic Information Processing > Translation

## Reactions
L-Asparaginyl-tRNA(Asn) => L-Aspartyl-tRNA(Asn). L-Asparaginyl-tRNA(Asn) + L-Glutamate + Orthophosphate + ADP <=> L-Aspartyl-tRNA(Asn) + L-Glutamine + ATP + H2O (R04212, EC 6.3.5.6). Catalysed by aspartyl-tRNA(Asn)/glutamyl-tRNA(Gln) amidotransferase subunit A: gatA (LRI_0533); aspartyl-tRNA(Asn)/glutamyl-tRNA(Gln) amidotransferase subunit B: gatB (LRI_0534); aspartyl-tRNA(Asn)/glutamyl-tRNA(Gln) amidotransferase subunit C: gatC (LRI_0532).
L-Glutamate => L-Glutamyl-tRNA(Gln). ATP + L-Glutamate + tRNA(Gln) <=> AMP + Diphosphate + L-Glutamyl-tRNA(Gln) (R03651, EC 6.1.1.24). Catalysed by nondiscriminating glutamyl-tRNA synthetase: gltX (LRI_0769).
Glutaminyl-tRNA => L-Glutamyl-tRNA(Gln). Glutaminyl-tRNA + L-Glutamate + Orthophosphate + ADP <=> L-Glutamyl-tRNA(Gln) + L-Glutamine + ATP + H2O (R03905, EC 6.3.5.7). Catalysed by aspartyl-tRNA(Asn)/glutamyl-tRNA(Gln) amidotransferase subunit A: gatA; aspartyl-tRNA(Asn)/glutamyl-tRNA(Gln) amidotransferase subunit B: gatB; aspartyl-tRNA(Asn)/glutamyl-tRNA(Gln) amidotransferase subunit C: gatC.
L-Glutamate => L-Glutamyl-tRNA(Glu). tRNA(Glu) + L-Glutamate + ATP <=> L-Glutamyl-tRNA(Glu) + Diphosphate + AMP (R05578, EC 6.1.1.24). Catalysed by nondiscriminating glutamyl-tRNA synthetase: gltX.

## Other genes on the map
LRI_t0011: tRNA-Ala [K14218]
LRI_t0035: tRNA-Ala [K14218]
LRI_t0056: tRNA-Ala [K14218]
LRI_t0007: tRNA-Arg [K14219]
LRI_t0009: tRNA-Arg [K14219]
LRI_t0023: tRNA-Arg [K14219]
LRI_t0033: tRNA-Arg [K14219]
LRI_t0050: tRNA-Arg [K14219]
LRI_t0060: tRNA-Arg [K14219]
LRI_t0064: tRNA-Asn [K14220]
LRI_t0066: tRNA-Asn [K14220]
LRI_t0003: tRNA-Asp [K14221]
LRI_t0037: tRNA-Asp [K14221]
LRI_t0044: tRNA-Asp [K14221]
LRI_t0019: tRNA-Cys [K14222]
LRI_t0032: tRNA-Gln [K14223]
LRI_t0059: tRNA-Gln [K14223]
LRI_t0062: tRNA-Gln [K14223]
LRI_t0013: tRNA-Glu [K14224]
LRI_t0025: tRNA-Glu [K14224]
LRI_t0030: tRNA-Glu [K14224]
LRI_t0039: tRNA-Glu [K14224]
LRI_t0058: tRNA-Glu [K14224]
LRI_t0006: tRNA-Gly [K14225]
LRI_t0022: tRNA-Gly [K14225]
LRI_t0026: tRNA-Gly [K14225]
LRI_t0029: tRNA-Gly [K14225]
LRI_t0042: tRNA-Gly [K14225]
LRI_t0052: tRNA-Gly [K14225]
LRI_t0018: tRNA-His [K14226]
LRI_t0068: tRNA-His [K14226]
LRI_t0010: tRNA-Ile [K14227]
LRI_t0036: tRNA-Ile [K14227]
LRI_t0041: tRNA-Ile [K14227]
LRI_t0057: tRNA-Ile [K14227]
LRI_t0005: tRNA-Leu [K14228]
LRI_t0020: tRNA-Leu [K14228]
LRI_t0021: tRNA-Leu [K14228]
LRI_t0027: tRNA-Leu [K14228]
LRI_t0051: tRNA-Leu [K14228]
LRI_t0061: tRNA-Leu [K14228]
LRI_t0001: tRNA-Lys [K14229]
LRI_t0002: tRNA-Lys [K14229]
LRI_t0054: tRNA-Lys [K14229]
LRI_t0038: tRNA-Met [K14230]
LRI_t0045: tRNA-Met [K14230]
LRI_t0047: tRNA-Met [K14230]
LRI_t0048: tRNA-Met [K14230]
LRI_t0015: tRNA-Phe [K14231]
LRI_t0043: tRNA-Phe [K14231]
LRI_t0008: tRNA-Pro [K14232]
LRI_t0024: tRNA-Pro [K14232]
LRI_t0028: tRNA-Pro [K14232]
LRI_t0049: tRNA-Pro [K14232]
LRI_t0012: tRNA-Ser [K14233]
LRI_t0034: tRNA-Ser [K14233]
LRI_t0040: tRNA-Ser [K14233]
LRI_t0046: tRNA-Ser [K14233]
LRI_t0053: tRNA-Thr [K14234]
LRI_t0065: tRNA-Thr [K14234]
LRI_t0067: tRNA-Thr [K14234]
LRI_t0069: tRNA-Thr [K14234]
LRI_t0017: tRNA-Trp [K14235]
LRI_t0016: tRNA-Tyr [K14236]
LRI_t0063: tRNA-Tyr [K14236]
LRI_t0004: tRNA-Val [K14237]
LRI_t0014: tRNA-Val [K14237]
LRI_t0031: tRNA-Val [K14237]
LRI_t0055: tRNA-Val [K14237]
